Diacylglycerol O-acyltransferase (Diacylglycerol O-acyltransferase 1, DGAT1, UniProt O75907) (part 31 of 91)

Organism: Homo sapiens

Reactions catalysed:
DG(20:3(5Z,8Z,11Z)/16:0/0:0) + Osbondoyl-CoA => TG(20:3(5Z,8Z,11Z)/16:0/22:5(4Z,7Z,10Z,13Z,16Z)) + Coenzyme A
DG(20:3(5Z,8Z,11Z)/16:0/0:0) + α-Linolenoyl-CoA => TG(20:3(5Z,8Z,11Z)/16:0/18:3(9Z,12Z,15Z)) + Coenzyme A
DG(20:3(5Z,8Z,11Z)/16:0/0:0) + Stearidonoyl-CoA => TG(20:3(5Z,8Z,11Z)/16:0/18:4(6Z,9Z,12Z,15Z)) + Coenzyme A
DG(20:3(5Z,8Z,11Z)/16:0/0:0) + Eicosatetraenoyl-CoA => TG(20:3(5Z,8Z,11Z)/16:0/20:4(8Z,11Z,14Z,17Z)) + Coenzyme A
DG(20:3(5Z,8Z,11Z)/16:0/0:0) + Eicosapentaenoyl-CoA => TG(20:3(5Z,8Z,11Z)/16:0/20:5(5Z,8Z,11Z,14Z,17Z)) + Coenzyme A
DG(20:3(5Z,8Z,11Z)/16:0/0:0) + Clupanodonoyl-CoA => TG(20:3(5Z,8Z,11Z)/16:0/22:5(7Z,10Z,13Z,16Z,19Z)) + Coenzyme A
DG(20:3(5Z,8Z,11Z)/16:0/0:0) + Docosahexaenoyl-CoA => TG(20:3(5Z,8Z,11Z)/16:0/22:6(4Z,7Z,10Z,13Z,16Z,19Z)) + Coenzyme A
DG(20:3(5Z,8Z,11Z)/18:0/0:0) + Meadoyl-CoA => TG(20:3(5Z,8Z,11Z)/18:0/20:3(5Z,8Z,11Z)) + Coenzyme A
DG(20:3(5Z,8Z,11Z)/18:0/0:0) + Erucoyl-CoA => TG(20:3(5Z,8Z,11Z)/18:0/22:1(13Z)) + Coenzyme A
DG(20:3(5Z,8Z,11Z)/18:0/0:0) + Nervonoyl-CoA => TG(20:3(5Z,8Z,11Z)/18:0/24:1(15Z)) + Coenzyme A
DG(20:3(5Z,8Z,11Z)/18:0/0:0) + Linoleoyl-CoA => TG(20:3(5Z,8Z,11Z)/18:0/18:2(9Z,12Z)) + Coenzyme A
DG(20:3(5Z,8Z,11Z)/18:0/0:0) + γ-Linolenoyl-CoA => TG(20:3(5Z,8Z,11Z)/18:0/18:3(6Z,9Z,12Z)) + Coenzyme A
DG(20:3(5Z,8Z,11Z)/18:0/0:0) + Arachidonyl-CoA => TG(20:3(5Z,8Z,11Z)/18:0/20:4(5Z,8Z,11Z,14Z)) + Coenzyme A
DG(20:3(5Z,8Z,11Z)/18:0/0:0) + Docosadienoyl-CoA => TG(20:3(5Z,8Z,11Z)/18:0/22:2(13Z,16Z)) + Coenzyme A
DG(20:3(5Z,8Z,11Z)/18:0/0:0) + Adrenoyl-CoA => TG(20:3(5Z,8Z,11Z)/18:0/22:4(7Z,10Z,13Z,16Z)) + Coenzyme A
DG(20:3(5Z,8Z,11Z)/18:0/0:0) + Osbondoyl-CoA => TG(20:3(5Z,8Z,11Z)/18:0/22:5(4Z,7Z,10Z,13Z,16Z)) + Coenzyme A
DG(20:3(5Z,8Z,11Z)/18:0/0:0) + α-Linolenoyl-CoA => TG(20:3(5Z,8Z,11Z)/18:0/18:3(9Z,12Z,15Z)) + Coenzyme A
DG(20:3(5Z,8Z,11Z)/18:0/0:0) + Stearidonoyl-CoA => TG(20:3(5Z,8Z,11Z)/18:0/18:4(6Z,9Z,12Z,15Z)) + Coenzyme A
DG(20:3(5Z,8Z,11Z)/18:0/0:0) + Eicosatetraenoyl-CoA => TG(20:3(5Z,8Z,11Z)/18:0/20:4(8Z,11Z,14Z,17Z)) + Coenzyme A
DG(20:3(5Z,8Z,11Z)/18:0/0:0) + Eicosapentaenoyl-CoA => TG(20:3(5Z,8Z,11Z)/18:0/20:5(5Z,8Z,11Z,14Z,17Z)) + Coenzyme A
DG(20:3(5Z,8Z,11Z)/18:0/0:0) + Clupanodonoyl-CoA => TG(20:3(5Z,8Z,11Z)/18:0/22:5(7Z,10Z,13Z,16Z,19Z)) + Coenzyme A
DG(20:3(5Z,8Z,11Z)/18:0/0:0) + Docosahexaenoyl-CoA => TG(20:3(5Z,8Z,11Z)/18:0/22:6(4Z,7Z,10Z,13Z,16Z,19Z)) + Coenzyme A
DG(20:3(5Z,8Z,11Z)/20:0/0:0) + Meadoyl-CoA => TG(20:3(5Z,8Z,11Z)/20:0/20:3(5Z,8Z,11Z)) + Coenzyme A
DG(20:3(5Z,8Z,11Z)/20:0/0:0) + Erucoyl-CoA => TG(20:3(5Z,8Z,11Z)/20:0/22:1(13Z)) + Coenzyme A
DG(20:3(5Z,8Z,11Z)/20:0/0:0) + Nervonoyl-CoA => TG(20:3(5Z,8Z,11Z)/20:0/24:1(15Z)) + Coenzyme A
DG(20:3(5Z,8Z,11Z)/20:0/0:0) + Linoleoyl-CoA => TG(20:3(5Z,8Z,11Z)/20:0/18:2(9Z,12Z)) + Coenzyme A
DG(20:3(5Z,8Z,11Z)/20:0/0:0) + γ-Linolenoyl-CoA => TG(20:3(5Z,8Z,11Z)/20:0/18:3(6Z,9Z,12Z)) + Coenzyme A
DG(20:3(5Z,8Z,11Z)/20:0/0:0) + Arachidonyl-CoA => TG(20:3(5Z,8Z,11Z)/20:0/20:4(5Z,8Z,11Z,14Z)) + Coenzyme A
DG(20:3(5Z,8Z,11Z)/20:0/0:0) + Docosadienoyl-CoA => TG(20:3(5Z,8Z,11Z)/20:0/22:2(13Z,16Z)) + Coenzyme A
DG(20:3(5Z,8Z,11Z)/20:0/0:0) + Adrenoyl-CoA => TG(20:3(5Z,8Z,11Z)/20:0/22:4(7Z,10Z,13Z,16Z)) + Coenzyme A
DG(20:3(5Z,8Z,11Z)/20:0/0:0) + Osbondoyl-CoA => TG(20:3(5Z,8Z,11Z)/20:0/22:5(4Z,7Z,10Z,13Z,16Z)) + Coenzyme A
DG(20:3(5Z,8Z,11Z)/20:0/0:0) + α-Linolenoyl-CoA => TG(20:3(5Z,8Z,11Z)/20:0/18:3(9Z,12Z,15Z)) + Coenzyme A
DG(20:3(5Z,8Z,11Z)/20:0/0:0) + Stearidonoyl-CoA => TG(20:3(5Z,8Z,11Z)/20:0/18:4(6Z,9Z,12Z,15Z)) + Coenzyme A
DG(20:3(5Z,8Z,11Z)/20:0/0:0) + Eicosatetraenoyl-CoA => TG(20:3(5Z,8Z,11Z)/20:0/20:4(8Z,11Z,14Z,17Z)) + Coenzyme A
DG(20:3(5Z,8Z,11Z)/20:0/0:0) + Eicosapentaenoyl-CoA => TG(20:3(5Z,8Z,11Z)/20:0/20:5(5Z,8Z,11Z,14Z,17Z)) + Coenzyme A
DG(20:3(5Z,8Z,11Z)/20:0/0:0) + Clupanodonoyl-CoA => TG(20:3(5Z,8Z,11Z)/20:0/22:5(7Z,10Z,13Z,16Z,19Z)) + Coenzyme A
DG(20:3(5Z,8Z,11Z)/20:0/0:0) + Docosahexaenoyl-CoA => TG(20:3(5Z,8Z,11Z)/20:0/22:6(4Z,7Z,10Z,13Z,16Z,19Z)) + Coenzyme A
DG(20:3(5Z,8Z,11Z)/22:0/0:0) + Meadoyl-CoA => TG(20:3(5Z,8Z,11Z)/22:0/20:3(5Z,8Z,11Z)) + Coenzyme A
DG(20:3(5Z,8Z,11Z)/22:0/0:0) + Erucoyl-CoA => TG(20:3(5Z,8Z,11Z)/22:0/22:1(13Z)) + Coenzyme A
DG(20:3(5Z,8Z,11Z)/22:0/0:0) + Nervonoyl-CoA => TG(20:3(5Z,8Z,11Z)/22:0/24:1(15Z)) + Coenzyme A
DG(20:3(5Z,8Z,11Z)/22:0/0:0) + Linoleoyl-CoA => TG(20:3(5Z,8Z,11Z)/22:0/18:2(9Z,12Z)) + Coenzyme A
DG(20:3(5Z,8Z,11Z)/22:0/0:0) + γ-Linolenoyl-CoA => TG(20:3(5Z,8Z,11Z)/22:0/18:3(6Z,9Z,12Z)) + Coenzyme A
DG(20:3(5Z,8Z,11Z)/22:0/0:0) + Arachidonyl-CoA => TG(20:3(5Z,8Z,11Z)/22:0/20:4(5Z,8Z,11Z,14Z)) + Coenzyme A
DG(20:3(5Z,8Z,11Z)/22:0/0:0) + Docosadienoyl-CoA => TG(20:3(5Z,8Z,11Z)/22:0/22:2(13Z,16Z)) + Coenzyme A
DG(20:3(5Z,8Z,11Z)/22:0/0:0) + Adrenoyl-CoA => TG(20:3(5Z,8Z,11Z)/22:0/22:4(7Z,10Z,13Z,16Z)) + Coenzyme A
DG(20:3(5Z,8Z,11Z)/22:0/0:0) + Osbondoyl-CoA => TG(20:3(5Z,8Z,11Z)/22:0/22:5(4Z,7Z,10Z,13Z,16Z)) + Coenzyme A
DG(20:3(5Z,8Z,11Z)/22:0/0:0) + α-Linolenoyl-CoA => TG(20:3(5Z,8Z,11Z)/22:0/18:3(9Z,12Z,15Z)) + Coenzyme A
DG(20:3(5Z,8Z,11Z)/22:0/0:0) + Stearidonoyl-CoA => TG(20:3(5Z,8Z,11Z)/22:0/18:4(6Z,9Z,12Z,15Z)) + Coenzyme A
DG(20:3(5Z,8Z,11Z)/22:0/0:0) + Eicosatetraenoyl-CoA => TG(20:3(5Z,8Z,11Z)/22:0/20:4(8Z,11Z,14Z,17Z)) + Coenzyme A
DG(20:3(5Z,8Z,11Z)/22:0/0:0) + Eicosapentaenoyl-CoA => TG(20:3(5Z,8Z,11Z)/22:0/20:5(5Z,8Z,11Z,14Z,17Z)) + Coenzyme A
DG(20:3(5Z,8Z,11Z)/22:0/0:0) + Clupanodonoyl-CoA => TG(20:3(5Z,8Z,11Z)/22:0/22:5(7Z,10Z,13Z,16Z,19Z)) + Coenzyme A
DG(20:3(5Z,8Z,11Z)/22:0/0:0) + Docosahexaenoyl-CoA => TG(20:3(5Z,8Z,11Z)/22:0/22:6(4Z,7Z,10Z,13Z,16Z,19Z)) + Coenzyme A
DG(20:3(5Z,8Z,11Z)/24:0/0:0) + Meadoyl-CoA => TG(20:3(5Z,8Z,11Z)/24:0/20:3(5Z,8Z,11Z)) + Coenzyme A
DG(20:3(5Z,8Z,11Z)/24:0/0:0) + Erucoyl-CoA => TG(20:3(5Z,8Z,11Z)/24:0/22:1(13Z)) + Coenzyme A
DG(20:3(5Z,8Z,11Z)/24:0/0:0) + Nervonoyl-CoA => TG(20:3(5Z,8Z,11Z)/24:0/24:1(15Z)) + Coenzyme A
DG(20:3(5Z,8Z,11Z)/24:0/0:0) + Linoleoyl-CoA => TG(20:3(5Z,8Z,11Z)/24:0/18:2(9Z,12Z)) + Coenzyme A
DG(20:3(5Z,8Z,11Z)/24:0/0:0) + γ-Linolenoyl-CoA => TG(20:3(5Z,8Z,11Z)/24:0/18:3(6Z,9Z,12Z)) + Coenzyme A
DG(20:3(5Z,8Z,11Z)/24:0/0:0) + Arachidonyl-CoA => TG(20:3(5Z,8Z,11Z)/24:0/20:4(5Z,8Z,11Z,14Z)) + Coenzyme A
DG(20:3(5Z,8Z,11Z)/24:0/0:0) + Docosadienoyl-CoA => TG(20:3(5Z,8Z,11Z)/24:0/22:2(13Z,16Z)) + Coenzyme A
DG(20:3(5Z,8Z,11Z)/24:0/0:0) + Adrenoyl-CoA => TG(20:3(5Z,8Z,11Z)/24:0/22:4(7Z,10Z,13Z,16Z)) + Coenzyme A
DG(20:3(5Z,8Z,11Z)/24:0/0:0) + Osbondoyl-CoA => TG(20:3(5Z,8Z,11Z)/24:0/22:5(4Z,7Z,10Z,13Z,16Z)) + Coenzyme A
DG(20:3(5Z,8Z,11Z)/24:0/0:0) + α-Linolenoyl-CoA => TG(20:3(5Z,8Z,11Z)/24:0/18:3(9Z,12Z,15Z)) + Coenzyme A
DG(20:3(5Z,8Z,11Z)/24:0/0:0) + Stearidonoyl-CoA => TG(20:3(5Z,8Z,11Z)/24:0/18:4(6Z,9Z,12Z,15Z)) + Coenzyme A
DG(20:3(5Z,8Z,11Z)/24:0/0:0) + Eicosatetraenoyl-CoA => TG(20:3(5Z,8Z,11Z)/24:0/20:4(8Z,11Z,14Z,17Z)) + Coenzyme A
DG(20:3(5Z,8Z,11Z)/24:0/0:0) + Eicosapentaenoyl-CoA => TG(20:3(5Z,8Z,11Z)/24:0/20:5(5Z,8Z,11Z,14Z,17Z)) + Coenzyme A
DG(20:3(5Z,8Z,11Z)/24:0/0:0) + Clupanodonoyl-CoA => TG(20:3(5Z,8Z,11Z)/24:0/22:5(7Z,10Z,13Z,16Z,19Z)) + Coenzyme A
DG(20:3(5Z,8Z,11Z)/24:0/0:0) + Docosahexaenoyl-CoA => TG(20:3(5Z,8Z,11Z)/24:0/22:6(4Z,7Z,10Z,13Z,16Z,19Z)) + Coenzyme A
DG(20:3(5Z,8Z,11Z)/14:1(9Z)/0:0) + Meadoyl-CoA => TG(20:3(5Z,8Z,11Z)/14:1(9Z)/20:3(5Z,8Z,11Z)) + Coenzyme A
DG(20:3(5Z,8Z,11Z)/14:1(9Z)/0:0) + Erucoyl-CoA => TG(20:3(5Z,8Z,11Z)/14:1(9Z)/22:1(13Z)) + Coenzyme A
DG(20:3(5Z,8Z,11Z)/14:1(9Z)/0:0) + Nervonoyl-CoA => TG(20:3(5Z,8Z,11Z)/14:1(9Z)/24:1(15Z)) + Coenzyme A
DG(20:3(5Z,8Z,11Z)/14:1(9Z)/0:0) + Linoleoyl-CoA => TG(20:3(5Z,8Z,11Z)/14:1(9Z)/18:2(9Z,12Z)) + Coenzyme A
DG(20:3(5Z,8Z,11Z)/14:1(9Z)/0:0) + γ-Linolenoyl-CoA => TG(20:3(5Z,8Z,11Z)/14:1(9Z)/18:3(6Z,9Z,12Z)) + Coenzyme A
DG(20:3(5Z,8Z,11Z)/14:1(9Z)/0:0) + Arachidonyl-CoA => TG(20:3(5Z,8Z,11Z)/14:1(9Z)/20:4(5Z,8Z,11Z,14Z)) + Coenzyme A
DG(20:3(5Z,8Z,11Z)/14:1(9Z)/0:0) + Docosadienoyl-CoA => TG(20:3(5Z,8Z,11Z)/14:1(9Z)/22:2(13Z,16Z)) + Coenzyme A
DG(20:3(5Z,8Z,11Z)/14:1(9Z)/0:0) + Adrenoyl-CoA => TG(20:3(5Z,8Z,11Z)/14:1(9Z)/22:4(7Z,10Z,13Z,16Z)) + Coenzyme A
DG(20:3(5Z,8Z,11Z)/14:1(9Z)/0:0) + Osbondoyl-CoA => TG(20:3(5Z,8Z,11Z)/14:1(9Z)/22:5(4Z,7Z,10Z,13Z,16Z)) + Coenzyme A
DG(20:3(5Z,8Z,11Z)/14:1(9Z)/0:0) + α-Linolenoyl-CoA => TG(20:3(5Z,8Z,11Z)/14:1(9Z)/18:3(9Z,12Z,15Z)) + Coenzyme A
DG(20:3(5Z,8Z,11Z)/14:1(9Z)/0:0) + Stearidonoyl-CoA => TG(20:3(5Z,8Z,11Z)/14:1(9Z)/18:4(6Z,9Z,12Z,15Z)) + Coenzyme A
DG(20:3(5Z,8Z,11Z)/14:1(9Z)/0:0) + Eicosatetraenoyl-CoA => TG(20:3(5Z,8Z,11Z)/14:1(9Z)/20:4(8Z,11Z,14Z,17Z)) + Coenzyme A
DG(20:3(5Z,8Z,11Z)/14:1(9Z)/0:0) + Eicosapentaenoyl-CoA => TG(20:3(5Z,8Z,11Z)/14:1(9Z)/20:5(5Z,8Z,11Z,14Z,17Z)) + Coenzyme A
DG(20:3(5Z,8Z,11Z)/14:1(9Z)/0:0) + Clupanodonoyl-CoA => TG(20:3(5Z,8Z,11Z)/14:1(9Z)/22:5(7Z,10Z,13Z,16Z,19Z)) + Coenzyme A
DG(20:3(5Z,8Z,11Z)/14:1(9Z)/0:0) + Docosahexaenoyl-CoA => TG(20:3(5Z,8Z,11Z)/14:1(9Z)/22:6(4Z,7Z,10Z,13Z,16Z,19Z)) + Coenzyme A
DG(20:3(5Z,8Z,11Z)/16:1(9Z)/0:0) + Meadoyl-CoA => TG(20:3(5Z,8Z,11Z)/16:1(9Z)/20:3(5Z,8Z,11Z)) + Coenzyme A
DG(20:3(5Z,8Z,11Z)/16:1(9Z)/0:0) + Erucoyl-CoA => TG(20:3(5Z,8Z,11Z)/16:1(9Z)/22:1(13Z)) + Coenzyme A
DG(20:3(5Z,8Z,11Z)/16:1(9Z)/0:0) + Nervonoyl-CoA => TG(20:3(5Z,8Z,11Z)/16:1(9Z)/24:1(15Z)) + Coenzyme A
DG(20:3(5Z,8Z,11Z)/16:1(9Z)/0:0) + Linoleoyl-CoA => TG(20:3(5Z,8Z,11Z)/16:1(9Z)/18:2(9Z,12Z)) + Coenzyme A
DG(20:3(5Z,8Z,11Z)/16:1(9Z)/0:0) + γ-Linolenoyl-CoA => TG(20:3(5Z,8Z,11Z)/16:1(9Z)/18:3(6Z,9Z,12Z)) + Coenzyme A
DG(20:3(5Z,8Z,11Z)/16:1(9Z)/0:0) + Arachidonyl-CoA => TG(20:3(5Z,8Z,11Z)/16:1(9Z)/20:4(5Z,8Z,11Z,14Z)) + Coenzyme A
DG(20:3(5Z,8Z,11Z)/16:1(9Z)/0:0) + Docosadienoyl-CoA => TG(20:3(5Z,8Z,11Z)/16:1(9Z)/22:2(13Z,16Z)) + Coenzyme A
DG(20:3(5Z,8Z,11Z)/16:1(9Z)/0:0) + Adrenoyl-CoA => TG(20:3(5Z,8Z,11Z)/16:1(9Z)/22:4(7Z,10Z,13Z,16Z)) + Coenzyme A
DG(20:3(5Z,8Z,11Z)/16:1(9Z)/0:0) + Osbondoyl-CoA => TG(20:3(5Z,8Z,11Z)/16:1(9Z)/22:5(4Z,7Z,10Z,13Z,16Z)) + Coenzyme A
DG(20:3(5Z,8Z,11Z)/16:1(9Z)/0:0) + α-Linolenoyl-CoA => TG(20:3(5Z,8Z,11Z)/16:1(9Z)/18:3(9Z,12Z,15Z)) + Coenzyme A
DG(20:3(5Z,8Z,11Z)/16:1(9Z)/0:0) + Stearidonoyl-CoA => TG(20:3(5Z,8Z,11Z)/16:1(9Z)/18:4(6Z,9Z,12Z,15Z)) + Coenzyme A
DG(20:3(5Z,8Z,11Z)/16:1(9Z)/0:0) + Eicosatetraenoyl-CoA => TG(20:3(5Z,8Z,11Z)/16:1(9Z)/20:4(8Z,11Z,14Z,17Z)) + Coenzyme A
DG(20:3(5Z,8Z,11Z)/16:1(9Z)/0:0) + Eicosapentaenoyl-CoA => TG(20:3(5Z,8Z,11Z)/16:1(9Z)/20:5(5Z,8Z,11Z,14Z,17Z)) + Coenzyme A
DG(20:3(5Z,8Z,11Z)/16:1(9Z)/0:0) + Clupanodonoyl-CoA => TG(20:3(5Z,8Z,11Z)/16:1(9Z)/22:5(7Z,10Z,13Z,16Z,19Z)) + Coenzyme A
DG(20:3(5Z,8Z,11Z)/16:1(9Z)/0:0) + Docosahexaenoyl-CoA => TG(20:3(5Z,8Z,11Z)/16:1(9Z)/22:6(4Z,7Z,10Z,13Z,16Z,19Z)) + Coenzyme A
DG(20:3(5Z,8Z,11Z)/18:1(11Z)/0:0) + Meadoyl-CoA => TG(20:3(5Z,8Z,11Z)/18:1(11Z)/20:3(5Z,8Z,11Z)) + Coenzyme A
DG(20:3(5Z,8Z,11Z)/18:1(11Z)/0:0) + Erucoyl-CoA => TG(20:3(5Z,8Z,11Z)/18:1(11Z)/22:1(13Z)) + Coenzyme A
DG(20:3(5Z,8Z,11Z)/18:1(11Z)/0:0) + Nervonoyl-CoA => TG(20:3(5Z,8Z,11Z)/18:1(11Z)/24:1(15Z)) + Coenzyme A
DG(20:3(5Z,8Z,11Z)/18:1(11Z)/0:0) + Linoleoyl-CoA => TG(20:3(5Z,8Z,11Z)/18:1(11Z)/18:2(9Z,12Z)) + Coenzyme A
DG(20:3(5Z,8Z,11Z)/18:1(11Z)/0:0) + γ-Linolenoyl-CoA => TG(20:3(5Z,8Z,11Z)/18:1(11Z)/18:3(6Z,9Z,12Z)) + Coenzyme A
DG(20:3(5Z,8Z,11Z)/18:1(11Z)/0:0) + Arachidonyl-CoA => TG(20:3(5Z,8Z,11Z)/18:1(11Z)/20:4(5Z,8Z,11Z,14Z)) + Coenzyme A
DG(20:3(5Z,8Z,11Z)/18:1(11Z)/0:0) + Docosadienoyl-CoA => TG(20:3(5Z,8Z,11Z)/18:1(11Z)/22:2(13Z,16Z)) + Coenzyme A
DG(20:3(5Z,8Z,11Z)/18:1(11Z)/0:0) + Adrenoyl-CoA => TG(20:3(5Z,8Z,11Z)/18:1(11Z)/22:4(7Z,10Z,13Z,16Z)) + Coenzyme A
DG(20:3(5Z,8Z,11Z)/18:1(11Z)/0:0) + Osbondoyl-CoA => TG(20:3(5Z,8Z,11Z)/18:1(11Z)/22:5(4Z,7Z,10Z,13Z,16Z)) + Coenzyme A
DG(20:3(5Z,8Z,11Z)/18:1(11Z)/0:0) + α-Linolenoyl-CoA => TG(20:3(5Z,8Z,11Z)/18:1(11Z)/18:3(9Z,12Z,15Z)) + Coenzyme A
DG(20:3(5Z,8Z,11Z)/18:1(11Z)/0:0) + Stearidonoyl-CoA => TG(20:3(5Z,8Z,11Z)/18:1(11Z)/18:4(6Z,9Z,12Z,15Z)) + Coenzyme A
DG(20:3(5Z,8Z,11Z)/18:1(11Z)/0:0) + Eicosatetraenoyl-CoA => TG(20:3(5Z,8Z,11Z)/18:1(11Z)/20:4(8Z,11Z,14Z,17Z)) + Coenzyme A
DG(20:3(5Z,8Z,11Z)/18:1(11Z)/0:0) + Eicosapentaenoyl-CoA => TG(20:3(5Z,8Z,11Z)/18:1(11Z)/20:5(5Z,8Z,11Z,14Z,17Z)) + Coenzyme A
DG(20:3(5Z,8Z,11Z)/18:1(11Z)/0:0) + Clupanodonoyl-CoA => TG(20:3(5Z,8Z,11Z)/18:1(11Z)/22:5(7Z,10Z,13Z,16Z,19Z)) + Coenzyme A
DG(20:3(5Z,8Z,11Z)/18:1(11Z)/0:0) + Docosahexaenoyl-CoA => TG(20:3(5Z,8Z,11Z)/18:1(11Z)/22:6(4Z,7Z,10Z,13Z,16Z,19Z)) + Coenzyme A
DG(20:3(5Z,8Z,11Z)/18:1(9Z)/0:0) + Meadoyl-CoA => TG(20:3(5Z,8Z,11Z)/18:1(9Z)/20:3(5Z,8Z,11Z)) + Coenzyme A
DG(20:3(5Z,8Z,11Z)/18:1(9Z)/0:0) + Erucoyl-CoA => TG(20:3(5Z,8Z,11Z)/18:1(9Z)/22:1(13Z)) + Coenzyme A
DG(20:3(5Z,8Z,11Z)/18:1(9Z)/0:0) + Nervonoyl-CoA => TG(20:3(5Z,8Z,11Z)/18:1(9Z)/24:1(15Z)) + Coenzyme A
DG(20:3(5Z,8Z,11Z)/18:1(9Z)/0:0) + Linoleoyl-CoA => TG(20:3(5Z,8Z,11Z)/18:1(9Z)/18:2(9Z,12Z)) + Coenzyme A
DG(20:3(5Z,8Z,11Z)/18:1(9Z)/0:0) + γ-Linolenoyl-CoA => TG(20:3(5Z,8Z,11Z)/18:1(9Z)/18:3(6Z,9Z,12Z)) + Coenzyme A
DG(20:3(5Z,8Z,11Z)/18:1(9Z)/0:0) + Arachidonyl-CoA => TG(20:3(5Z,8Z,11Z)/18:1(9Z)/20:4(5Z,8Z,11Z,14Z)) + Coenzyme A
DG(20:3(5Z,8Z,11Z)/18:1(9Z)/0:0) + Docosadienoyl-CoA => TG(20:3(5Z,8Z,11Z)/18:1(9Z)/22:2(13Z,16Z)) + Coenzyme A
DG(20:3(5Z,8Z,11Z)/18:1(9Z)/0:0) + Adrenoyl-CoA => TG(20:3(5Z,8Z,11Z)/18:1(9Z)/22:4(7Z,10Z,13Z,16Z)) + Coenzyme A
DG(20:3(5Z,8Z,11Z)/18:1(9Z)/0:0) + Osbondoyl-CoA => TG(20:3(5Z,8Z,11Z)/18:1(9Z)/22:5(4Z,7Z,10Z,13Z,16Z)) + Coenzyme A
DG(20:3(5Z,8Z,11Z)/18:1(9Z)/0:0) + α-Linolenoyl-CoA => TG(20:3(5Z,8Z,11Z)/18:1(9Z)/18:3(9Z,12Z,15Z)) + Coenzyme A
DG(20:3(5Z,8Z,11Z)/18:1(9Z)/0:0) + Stearidonoyl-CoA => TG(20:3(5Z,8Z,11Z)/18:1(9Z)/18:4(6Z,9Z,12Z,15Z)) + Coenzyme A
DG(20:3(5Z,8Z,11Z)/18:1(9Z)/0:0) + Eicosatetraenoyl-CoA => TG(20:3(5Z,8Z,11Z)/18:1(9Z)/20:4(8Z,11Z,14Z,17Z)) + Coenzyme A
DG(20:3(5Z,8Z,11Z)/18:1(9Z)/0:0) + Eicosapentaenoyl-CoA => TG(20:3(5Z,8Z,11Z)/18:1(9Z)/20:5(5Z,8Z,11Z,14Z,17Z)) + Coenzyme A
DG(20:3(5Z,8Z,11Z)/18:1(9Z)/0:0) + Clupanodonoyl-CoA => TG(20:3(5Z,8Z,11Z)/18:1(9Z)/22:5(7Z,10Z,13Z,16Z,19Z)) + Coenzyme A
DG(20:3(5Z,8Z,11Z)/18:1(9Z)/0:0) + Docosahexaenoyl-CoA => TG(20:3(5Z,8Z,11Z)/18:1(9Z)/22:6(4Z,7Z,10Z,13Z,16Z,19Z)) + Coenzyme A
DG(20:3(5Z,8Z,11Z)/20:1(11Z)/0:0) + Meadoyl-CoA => TG(20:3(5Z,8Z,11Z)/20:1(11Z)/20:3(5Z,8Z,11Z)) + Coenzyme A
DG(20:3(5Z,8Z,11Z)/20:1(11Z)/0:0) + Erucoyl-CoA => TG(20:3(5Z,8Z,11Z)/20:1(11Z)/22:1(13Z)) + Coenzyme A
DG(20:3(5Z,8Z,11Z)/20:1(11Z)/0:0) + Nervonoyl-CoA => TG(20:3(5Z,8Z,11Z)/20:1(11Z)/24:1(15Z)) + Coenzyme A
DG(20:3(5Z,8Z,11Z)/20:1(11Z)/0:0) + Linoleoyl-CoA => TG(20:3(5Z,8Z,11Z)/20:1(11Z)/18:2(9Z,12Z)) + Coenzyme A
DG(20:3(5Z,8Z,11Z)/20:1(11Z)/0:0) + γ-Linolenoyl-CoA => TG(20:3(5Z,8Z,11Z)/20:1(11Z)/18:3(6Z,9Z,12Z)) + Coenzyme A
DG(20:3(5Z,8Z,11Z)/20:1(11Z)/0:0) + Arachidonyl-CoA => TG(20:3(5Z,8Z,11Z)/20:1(11Z)/20:4(5Z,8Z,11Z,14Z)) + Coenzyme A
DG(20:3(5Z,8Z,11Z)/20:1(11Z)/0:0) + Docosadienoyl-CoA => TG(20:3(5Z,8Z,11Z)/20:1(11Z)/22:2(13Z,16Z)) + Coenzyme A
DG(20:3(5Z,8Z,11Z)/20:1(11Z)/0:0) + Adrenoyl-CoA => TG(20:3(5Z,8Z,11Z)/20:1(11Z)/22:4(7Z,10Z,13Z,16Z)) + Coenzyme A
DG(20:3(5Z,8Z,11Z)/20:1(11Z)/0:0) + Osbondoyl-CoA => TG(20:3(5Z,8Z,11Z)/20:1(11Z)/22:5(4Z,7Z,10Z,13Z,16Z)) + Coenzyme A
DG(20:3(5Z,8Z,11Z)/20:1(11Z)/0:0) + α-Linolenoyl-CoA => TG(20:3(5Z,8Z,11Z)/20:1(11Z)/18:3(9Z,12Z,15Z)) + Coenzyme A
DG(20:3(5Z,8Z,11Z)/20:1(11Z)/0:0) + Stearidonoyl-CoA => TG(20:3(5Z,8Z,11Z)/20:1(11Z)/18:4(6Z,9Z,12Z,15Z)) + Coenzyme A
DG(20:3(5Z,8Z,11Z)/20:1(11Z)/0:0) + Eicosatetraenoyl-CoA => TG(20:3(5Z,8Z,11Z)/20:1(11Z)/20:4(8Z,11Z,14Z,17Z)) + Coenzyme A
DG(20:3(5Z,8Z,11Z)/20:1(11Z)/0:0) + Eicosapentaenoyl-CoA => TG(20:3(5Z,8Z,11Z)/20:1(11Z)/20:5(5Z,8Z,11Z,14Z,17Z)) + Coenzyme A
DG(20:3(5Z,8Z,11Z)/20:1(11Z)/0:0) + Clupanodonoyl-CoA => TG(20:3(5Z,8Z,11Z)/20:1(11Z)/22:5(7Z,10Z,13Z,16Z,19Z)) + Coenzyme A
DG(20:3(5Z,8Z,11Z)/20:1(11Z)/0:0) + Docosahexaenoyl-CoA => TG(20:3(5Z,8Z,11Z)/20:1(11Z)/22:6(4Z,7Z,10Z,13Z,16Z,19Z)) + Coenzyme A
DG(20:3(5Z,8Z,11Z)/20:3(5Z,8Z,11Z)/0:0) + Meadoyl-CoA => TG(20:3(5Z,8Z,11Z)/20:3(5Z,8Z,11Z)/20:3(5Z,8Z,11Z)) + Coenzyme A
DG(20:3(5Z,8Z,11Z)/20:3(5Z,8Z,11Z)/0:0) + Erucoyl-CoA => TG(20:3(5Z,8Z,11Z)/20:3(5Z,8Z,11Z)/22:1(13Z)) + Coenzyme A
DG(20:3(5Z,8Z,11Z)/20:3(5Z,8Z,11Z)/0:0) + Nervonoyl-CoA => TG(20:3(5Z,8Z,11Z)/20:3(5Z,8Z,11Z)/24:1(15Z)) + Coenzyme A
DG(20:3(5Z,8Z,11Z)/20:3(5Z,8Z,11Z)/0:0) + Linoleoyl-CoA => TG(20:3(5Z,8Z,11Z)/20:3(5Z,8Z,11Z)/18:2(9Z,12Z)) + Coenzyme A
DG(20:3(5Z,8Z,11Z)/20:3(5Z,8Z,11Z)/0:0) + γ-Linolenoyl-CoA => TG(20:3(5Z,8Z,11Z)/20:3(5Z,8Z,11Z)/18:3(6Z,9Z,12Z)) + Coenzyme A
DG(20:3(5Z,8Z,11Z)/20:3(5Z,8Z,11Z)/0:0) + Arachidonyl-CoA => TG(20:3(5Z,8Z,11Z)/20:3(5Z,8Z,11Z)/20:4(5Z,8Z,11Z,14Z)) + Coenzyme A
DG(20:3(5Z,8Z,11Z)/20:3(5Z,8Z,11Z)/0:0) + Docosadienoyl-CoA => TG(20:3(5Z,8Z,11Z)/20:3(5Z,8Z,11Z)/22:2(13Z,16Z)) + Coenzyme A
DG(20:3(5Z,8Z,11Z)/20:3(5Z,8Z,11Z)/0:0) + Adrenoyl-CoA => TG(20:3(5Z,8Z,11Z)/20:3(5Z,8Z,11Z)/22:4(7Z,10Z,13Z,16Z)) + Coenzyme A
DG(20:3(5Z,8Z,11Z)/20:3(5Z,8Z,11Z)/0:0) + Osbondoyl-CoA => TG(20:3(5Z,8Z,11Z)/20:3(5Z,8Z,11Z)/22:5(4Z,7Z,10Z,13Z,16Z)) + Coenzyme A
DG(20:3(5Z,8Z,11Z)/20:3(5Z,8Z,11Z)/0:0) + α-Linolenoyl-CoA => TG(20:3(5Z,8Z,11Z)/20:3(5Z,8Z,11Z)/18:3(9Z,12Z,15Z)) + Coenzyme A
DG(20:3(5Z,8Z,11Z)/20:3(5Z,8Z,11Z)/0:0) + Stearidonoyl-CoA => TG(20:3(5Z,8Z,11Z)/20:3(5Z,8Z,11Z)/18:4(6Z,9Z,12Z,15Z)) + Coenzyme A
DG(20:3(5Z,8Z,11Z)/20:3(5Z,8Z,11Z)/0:0) + Eicosatetraenoyl-CoA => TG(20:3(5Z,8Z,11Z)/20:3(5Z,8Z,11Z)/20:4(8Z,11Z,14Z,17Z)) + Coenzyme A
DG(20:3(5Z,8Z,11Z)/20:3(5Z,8Z,11Z)/0:0) + Eicosapentaenoyl-CoA => TG(20:3(5Z,8Z,11Z)/20:3(5Z,8Z,11Z)/20:5(5Z,8Z,11Z,14Z,17Z)) + Coenzyme A
DG(20:3(5Z,8Z,11Z)/20:3(5Z,8Z,11Z)/0:0) + Clupanodonoyl-CoA => TG(20:3(5Z,8Z,11Z)/20:3(5Z,8Z,11Z)/22:5(7Z,10Z,13Z,16Z,19Z)) + Coenzyme A
DG(20:3(5Z,8Z,11Z)/20:3(5Z,8Z,11Z)/0:0) + Docosahexaenoyl-CoA => TG(20:3(5Z,8Z,11Z)/20:3(5Z,8Z,11Z)/22:6(4Z,7Z,10Z,13Z,16Z,19Z)) + Coenzyme A
DG(20:3(5Z,8Z,11Z)/22:1(13Z)/0:0) + Meadoyl-CoA => TG(20:3(5Z,8Z,11Z)/22:1(13Z)/20:3(5Z,8Z,11Z)) + Coenzyme A
DG(20:3(5Z,8Z,11Z)/22:1(13Z)/0:0) + Erucoyl-CoA => TG(20:3(5Z,8Z,11Z)/22:1(13Z)/22:1(13Z)) + Coenzyme A
DG(20:3(5Z,8Z,11Z)/22:1(13Z)/0:0) + Nervonoyl-CoA => TG(20:3(5Z,8Z,11Z)/22:1(13Z)/24:1(15Z)) + Coenzyme A
DG(20:3(5Z,8Z,11Z)/22:1(13Z)/0:0) + Linoleoyl-CoA => TG(20:3(5Z,8Z,11Z)/22:1(13Z)/18:2(9Z,12Z)) + Coenzyme A
DG(20:3(5Z,8Z,11Z)/22:1(13Z)/0:0) + γ-Linolenoyl-CoA => TG(20:3(5Z,8Z,11Z)/22:1(13Z)/18:3(6Z,9Z,12Z)) + Coenzyme A
DG(20:3(5Z,8Z,11Z)/22:1(13Z)/0:0) + Arachidonyl-CoA => TG(20:3(5Z,8Z,11Z)/22:1(13Z)/20:4(5Z,8Z,11Z,14Z)) + Coenzyme A
DG(20:3(5Z,8Z,11Z)/22:1(13Z)/0:0) + Docosadienoyl-CoA => TG(20:3(5Z,8Z,11Z)/22:1(13Z)/22:2(13Z,16Z)) + Coenzyme A
DG(20:3(5Z,8Z,11Z)/22:1(13Z)/0:0) + Adrenoyl-CoA => TG(20:3(5Z,8Z,11Z)/22:1(13Z)/22:4(7Z,10Z,13Z,16Z)) + Coenzyme A
DG(20:3(5Z,8Z,11Z)/22:1(13Z)/0:0) + Osbondoyl-CoA => TG(20:3(5Z,8Z,11Z)/22:1(13Z)/22:5(4Z,7Z,10Z,13Z,16Z)) + Coenzyme A
DG(20:3(5Z,8Z,11Z)/22:1(13Z)/0:0) + α-Linolenoyl-CoA => TG(20:3(5Z,8Z,11Z)/22:1(13Z)/18:3(9Z,12Z,15Z)) + Coenzyme A
DG(20:3(5Z,8Z,11Z)/22:1(13Z)/0:0) + Stearidonoyl-CoA => TG(20:3(5Z,8Z,11Z)/22:1(13Z)/18:4(6Z,9Z,12Z,15Z)) + Coenzyme A
DG(20:3(5Z,8Z,11Z)/22:1(13Z)/0:0) + Eicosatetraenoyl-CoA => TG(20:3(5Z,8Z,11Z)/22:1(13Z)/20:4(8Z,11Z,14Z,17Z)) + Coenzyme A
DG(20:3(5Z,8Z,11Z)/22:1(13Z)/0:0) + Eicosapentaenoyl-CoA => TG(20:3(5Z,8Z,11Z)/22:1(13Z)/20:5(5Z,8Z,11Z,14Z,17Z)) + Coenzyme A
DG(20:3(5Z,8Z,11Z)/22:1(13Z)/0:0) + Clupanodonoyl-CoA => TG(20:3(5Z,8Z,11Z)/22:1(13Z)/22:5(7Z,10Z,13Z,16Z,19Z)) + Coenzyme A
DG(20:3(5Z,8Z,11Z)/22:1(13Z)/0:0) + Docosahexaenoyl-CoA => TG(20:3(5Z,8Z,11Z)/22:1(13Z)/22:6(4Z,7Z,10Z,13Z,16Z,19Z)) + Coenzyme A
DG(20:3(5Z,8Z,11Z)/24:1(15Z)/0:0) + Meadoyl-CoA => TG(20:3(5Z,8Z,11Z)/24:1(15Z)/20:3(5Z,8Z,11Z)) + Coenzyme A
DG(20:3(5Z,8Z,11Z)/24:1(15Z)/0:0) + Erucoyl-CoA => TG(20:3(5Z,8Z,11Z)/24:1(15Z)/22:1(13Z)) + Coenzyme A
DG(20:3(5Z,8Z,11Z)/24:1(15Z)/0:0) + Nervonoyl-CoA => TG(20:3(5Z,8Z,11Z)/24:1(15Z)/24:1(15Z)) + Coenzyme A
DG(20:3(5Z,8Z,11Z)/24:1(15Z)/0:0) + Linoleoyl-CoA => TG(20:3(5Z,8Z,11Z)/24:1(15Z)/18:2(9Z,12Z)) + Coenzyme A
DG(20:3(5Z,8Z,11Z)/24:1(15Z)/0:0) + γ-Linolenoyl-CoA => TG(20:3(5Z,8Z,11Z)/24:1(15Z)/18:3(6Z,9Z,12Z)) + Coenzyme A
DG(20:3(5Z,8Z,11Z)/24:1(15Z)/0:0) + Arachidonyl-CoA => TG(20:3(5Z,8Z,11Z)/24:1(15Z)/20:4(5Z,8Z,11Z,14Z)) + Coenzyme A
DG(20:3(5Z,8Z,11Z)/24:1(15Z)/0:0) + Docosadienoyl-CoA => TG(20:3(5Z,8Z,11Z)/24:1(15Z)/22:2(13Z,16Z)) + Coenzyme A
DG(20:3(5Z,8Z,11Z)/24:1(15Z)/0:0) + Adrenoyl-CoA => TG(20:3(5Z,8Z,11Z)/24:1(15Z)/22:4(7Z,10Z,13Z,16Z)) + Coenzyme A
DG(20:3(5Z,8Z,11Z)/24:1(15Z)/0:0) + Osbondoyl-CoA => TG(20:3(5Z,8Z,11Z)/24:1(15Z)/22:5(4Z,7Z,10Z,13Z,16Z)) + Coenzyme A
DG(20:3(5Z,8Z,11Z)/24:1(15Z)/0:0) + α-Linolenoyl-CoA => TG(20:3(5Z,8Z,11Z)/24:1(15Z)/18:3(9Z,12Z,15Z)) + Coenzyme A
DG(20:3(5Z,8Z,11Z)/24:1(15Z)/0:0) + Stearidonoyl-CoA => TG(20:3(5Z,8Z,11Z)/24:1(15Z)/18:4(6Z,9Z,12Z,15Z)) + Coenzyme A
DG(20:3(5Z,8Z,11Z)/24:1(15Z)/0:0) + Eicosatetraenoyl-CoA => TG(20:3(5Z,8Z,11Z)/24:1(15Z)/20:4(8Z,11Z,14Z,17Z)) + Coenzyme A
DG(20:3(5Z,8Z,11Z)/24:1(15Z)/0:0) + Eicosapentaenoyl-CoA => TG(20:3(5Z,8Z,11Z)/24:1(15Z)/20:5(5Z,8Z,11Z,14Z,17Z)) + Coenzyme A
DG(20:3(5Z,8Z,11Z)/24:1(15Z)/0:0) + Clupanodonoyl-CoA => TG(20:3(5Z,8Z,11Z)/24:1(15Z)/22:5(7Z,10Z,13Z,16Z,19Z)) + Coenzyme A
DG(20:3(5Z,8Z,11Z)/24:1(15Z)/0:0) + Docosahexaenoyl-CoA => TG(20:3(5Z,8Z,11Z)/24:1(15Z)/22:6(4Z,7Z,10Z,13Z,16Z,19Z)) + Coenzyme A
DG(20:3(5Z,8Z,11Z)/18:2(9Z,12Z)/0:0) + Meadoyl-CoA => TG(20:3(5Z,8Z,11Z)/18:2(9Z,12Z)/20:3(5Z,8Z,11Z)) + Coenzyme A
DG(20:3(5Z,8Z,11Z)/18:2(9Z,12Z)/0:0) + Erucoyl-CoA => TG(20:3(5Z,8Z,11Z)/18:2(9Z,12Z)/22:1(13Z)) + Coenzyme A
DG(20:3(5Z,8Z,11Z)/18:2(9Z,12Z)/0:0) + Nervonoyl-CoA => TG(20:3(5Z,8Z,11Z)/18:2(9Z,12Z)/24:1(15Z)) + Coenzyme A
DG(20:3(5Z,8Z,11Z)/18:2(9Z,12Z)/0:0) + Linoleoyl-CoA => TG(20:3(5Z,8Z,11Z)/18:2(9Z,12Z)/18:2(9Z,12Z)) + Coenzyme A
DG(20:3(5Z,8Z,11Z)/18:2(9Z,12Z)/0:0) + γ-Linolenoyl-CoA => TG(20:3(5Z,8Z,11Z)/18:2(9Z,12Z)/18:3(6Z,9Z,12Z)) + Coenzyme A
DG(20:3(5Z,8Z,11Z)/18:2(9Z,12Z)/0:0) + Arachidonyl-CoA => TG(20:3(5Z,8Z,11Z)/18:2(9Z,12Z)/20:4(5Z,8Z,11Z,14Z)) + Coenzyme A
DG(20:3(5Z,8Z,11Z)/18:2(9Z,12Z)/0:0) + Docosadienoyl-CoA => TG(20:3(5Z,8Z,11Z)/18:2(9Z,12Z)/22:2(13Z,16Z)) + Coenzyme A
DG(20:3(5Z,8Z,11Z)/18:2(9Z,12Z)/0:0) + Adrenoyl-CoA => TG(20:3(5Z,8Z,11Z)/18:2(9Z,12Z)/22:4(7Z,10Z,13Z,16Z)) + Coenzyme A
DG(20:3(5Z,8Z,11Z)/18:2(9Z,12Z)/0:0) + Osbondoyl-CoA => TG(20:3(5Z,8Z,11Z)/18:2(9Z,12Z)/22:5(4Z,7Z,10Z,13Z,16Z)) + Coenzyme A
DG(20:3(5Z,8Z,11Z)/18:2(9Z,12Z)/0:0) + α-Linolenoyl-CoA => TG(20:3(5Z,8Z,11Z)/18:2(9Z,12Z)/18:3(9Z,12Z,15Z)) + Coenzyme A
DG(20:3(5Z,8Z,11Z)/18:2(9Z,12Z)/0:0) + Stearidonoyl-CoA => TG(20:3(5Z,8Z,11Z)/18:2(9Z,12Z)/18:4(6Z,9Z,12Z,15Z)) + Coenzyme A
DG(20:3(5Z,8Z,11Z)/18:2(9Z,12Z)/0:0) + Eicosatetraenoyl-CoA => TG(20:3(5Z,8Z,11Z)/18:2(9Z,12Z)/20:4(8Z,11Z,14Z,17Z)) + Coenzyme A
DG(20:3(5Z,8Z,11Z)/18:2(9Z,12Z)/0:0) + Eicosapentaenoyl-CoA => TG(20:3(5Z,8Z,11Z)/18:2(9Z,12Z)/20:5(5Z,8Z,11Z,14Z,17Z)) + Coenzyme A
DG(20:3(5Z,8Z,11Z)/18:2(9Z,12Z)/0:0) + Clupanodonoyl-CoA => TG(20:3(5Z,8Z,11Z)/18:2(9Z,12Z)/22:5(7Z,10Z,13Z,16Z,19Z)) + Coenzyme A
DG(20:3(5Z,8Z,11Z)/18:2(9Z,12Z)/0:0) + Docosahexaenoyl-CoA => TG(20:3(5Z,8Z,11Z)/18:2(9Z,12Z)/22:6(4Z,7Z,10Z,13Z,16Z,19Z)) + Coenzyme A
DG(20:3(5Z,8Z,11Z)/18:3(6Z,9Z,12Z)/0:0) + Meadoyl-CoA => TG(20:3(5Z,8Z,11Z)/18:3(6Z,9Z,12Z)/20:3(5Z,8Z,11Z)) + Coenzyme A
DG(20:3(5Z,8Z,11Z)/18:3(6Z,9Z,12Z)/0:0) + Erucoyl-CoA => TG(20:3(5Z,8Z,11Z)/18:3(6Z,9Z,12Z)/22:1(13Z)) + Coenzyme A
DG(20:3(5Z,8Z,11Z)/18:3(6Z,9Z,12Z)/0:0) + Nervonoyl-CoA => TG(20:3(5Z,8Z,11Z)/18:3(6Z,9Z,12Z)/24:1(15Z)) + Coenzyme A
DG(20:3(5Z,8Z,11Z)/18:3(6Z,9Z,12Z)/0:0) + Linoleoyl-CoA => TG(20:3(5Z,8Z,11Z)/18:3(6Z,9Z,12Z)/18:2(9Z,12Z)) + Coenzyme A
DG(20:3(5Z,8Z,11Z)/18:3(6Z,9Z,12Z)/0:0) + γ-Linolenoyl-CoA => TG(20:3(5Z,8Z,11Z)/18:3(6Z,9Z,12Z)/18:3(6Z,9Z,12Z)) + Coenzyme A
DG(20:3(5Z,8Z,11Z)/18:3(6Z,9Z,12Z)/0:0) + Arachidonyl-CoA => TG(20:3(5Z,8Z,11Z)/18:3(6Z,9Z,12Z)/20:4(5Z,8Z,11Z,14Z)) + Coenzyme A
DG(20:3(5Z,8Z,11Z)/18:3(6Z,9Z,12Z)/0:0) + Docosadienoyl-CoA => TG(20:3(5Z,8Z,11Z)/18:3(6Z,9Z,12Z)/22:2(13Z,16Z)) + Coenzyme A
DG(20:3(5Z,8Z,11Z)/18:3(6Z,9Z,12Z)/0:0) + Adrenoyl-CoA => TG(20:3(5Z,8Z,11Z)/18:3(6Z,9Z,12Z)/22:4(7Z,10Z,13Z,16Z)) + Coenzyme A